Path2Models BMID000000140634: D-Alanine metabolism
Organism: Rickettsia rickettsii str. Hauke
2 reactions and 2 genes.
The model assigns no subsystems; reactions are grouped by the KEGG pathway of their KEGG reaction, so a group may be only a fragment of its pathway. Arrows are two-way because the pipeline did not curate directions.

- H(+) + D-alanyl-D-alanine + ADP + phosphate ⇌ 2 D-alanine zwitterion + ATP in the intracellular. D-alanine:D-alanine ligase (ADP-forming) (EC 6.3.2.4), encoded by RPM_01875. KEGG R01150.
- D-alanine zwitterion ⇌ L-alanine zwitterion in the intracellular. alanine racemase (EC 5.1.1.1), encoded by RPM_00740. KEGG R00401.

Genes: RPM_01875, RPM_00740